SRR9205757.asm1 (Gibbons-Lab/2021_microbiome_course_data): ATP-driven transport
Organism: an organism or community that the file does not name
11 reactions and 7 genes.
The model file names no subsystems; reactions are grouped by the subsystem or pathway that their identifiers have in BiGG, VMH, KEGG or MetaCyc, so a group may be only a fragment of its pathway.

- L-Arginine [extracellular space] + ATP [cytosol] + H2O [cytosol] -> ADP [cytosol] + L-Arginine [cytosol] + H+ [cytosol] + Phosphate [cytosol]. L-arginine transport via ABC system (EC 3.6.3.21), encoded by k141_287_293 or k141_288_288 or k141_300_61 or k141_350_22. Rhea 29879, 29880; MetaNetX MNXR95952.
- L-Asparagine [extracellular space] + ATP [cytosol] + H2O [cytosol] -> ADP [cytosol] + L-Asparagine [cytosol] + H+ [cytosol] + Phosphate [cytosol]. L-asparagine transport via ABC system, encoded by k141_288_288 or k141_300_61 or k141_350_22. MetaNetX MNXR96065.
- ATP [cytosol] + Glycine [extracellular space] + H2O [cytosol] -> ADP [cytosol] + Glycine [cytosol] + H+ [cytosol] + Phosphate [cytosol]. Glycine transport via ABC system, encoded by k141_288_288 or k141_300_61 or k141_350_22. MetaNetX MNXR100367.
- ATP [cytosol] + H2O [cytosol] + L-Lysine [extracellular space] -> ADP [cytosol] + H+ [cytosol] + L-Lysine [cytosol] + Phosphate [cytosol]. L-lysine transport via ABC system (EC 3.6.3.21), encoded by k141_288_288 or k141_300_61 or k141_350_22. Rhea 29887, 29888; MetaNetX MNXR101265.
- ATP [cytosol] + H2O [cytosol] + Sodium [extracellular space] -> ADP [cytosol] + H+ [cytosol] + Sodium [cytosol] + Phosphate [cytosol]. NAabc, encoded by k141_296_30 or k141_300_95.
- ATP [cytosol] + H2O [cytosol] + L-Phenylalanine [extracellular space] -> ADP [cytosol] + H+ [cytosol] + L-Phenylalanine [cytosol] + Phosphate [cytosol]. PHEabc, encoded by k141_288_288 or k141_300_61 or k141_350_22.
- ATP [cytosol] + H2O [cytosol] + Raffinose [extracellular space] -> ADP [cytosol] + H+ [cytosol] + Phosphate [cytosol] + Raffinose [cytosol]. Raffinose transport via ABC system (import), no gene assigned. MetaNetX MNXR103417.
- ATP [cytosol] + H2O [cytosol] + L-Serine [extracellular space] -> ADP [cytosol] + H+ [cytosol] + Phosphate [cytosol] + L-Serine [cytosol]. L-serine transport via ABC system, encoded by k141_288_288 or k141_300_61 or k141_350_22. MetaNetX MNXR104351.
- ATP [cytosol] + H2O [cytosol] + L-Threonine [extracellular space] -> ADP [cytosol] + H+ [cytosol] + Phosphate [cytosol] + L-Threonine [cytosol]. L-threonine transport via ABC system, encoded by k141_288_288 or k141_300_61 or k141_350_22 or k141_86_6. MetaNetX MNXR104849.
- ATP [cytosol] + H2O [cytosol] + L-Tryptophan [extracellular space] -> ADP [cytosol] + H+ [cytosol] + Phosphate [cytosol] + L-Tryptophan [cytosol]. TRPabc, encoded by k141_288_288 or k141_300_61 or k141_350_22.
- ATP [cytosol] + H2O [cytosol] + L-Tyrosine [extracellular space] -> ADP [cytosol] + H+ [cytosol] + Phosphate [cytosol] + L-Tyrosine [cytosol]. TYRabc, encoded by k141_288_288 or k141_300_61 or k141_350_22.